Carbon fixation in photosynthetic organisms - Salmonella enterica subsp. enterica serovar Pullorum
KEGG pathway seep00710
Organism: Salmonella enterica subsp. enterica serovar Pullorum (Prokaryotes > Bacteria > Enterobacteria > Salmonella)
Derived from the reference map by orthology, which does not show that the pathway is active here.
Class: Metabolism > Energy metabolism

CAM (Crassulacean acid metabolism), dark (module M00168, complete in this genome):
(1) Phosphoenolpyruvate + CO2 => Oxaloacetate. Orthophosphate + Oxaloacetate <=> H2O + Phosphoenolpyruvate + CO2 (R00345, EC 4.1.1.31). Catalysed by phosphoenolpyruvate carboxylase: I137_17005.
(2) Oxaloacetate => (S)-Malate. (S)-Malate + NAD+ <=> Oxaloacetate + NADH + H+ (R00342, EC 1.1.1.37). Catalysed by malate dehydrogenase: I137_16085.

Reductive pentose phosphate cycle (Calvin cycle) (module M00165, partly present):
(1) CO2 + D-Ribulose 1,5-bisphosphate => 3-Phospho-D-glycerate. Reaction R00024. No gene is listed for this step.
(2) 3-Phospho-D-glycerate => 3-Phospho-D-glyceroyl phosphate. ATP + 3-Phospho-D-glycerate <=> ADP + 3-Phospho-D-glyceroyl phosphate (R01512, EC 2.7.2.3). Catalysed by phosphoglycerate kinase: I137_14660.
(3) 3-Phospho-D-glyceroyl phosphate => D-Glyceraldehyde 3-phosphate. D-Glyceraldehyde 3-phosphate + Orthophosphate + NAD+ <=> 3-Phospho-D-glyceroyl phosphate + NADH + H+ (R01061, EC 1.2.1.12). Catalysed by glyceraldehyde 3-phosphate dehydrogenase (phosphorylating): I137_05025.
(4) D-Glyceraldehyde 3-phosphate <=> Glycerone phosphate (R01015, EC 5.3.1.1). Catalysed by triosephosphate isomerase (TIM): I137_17210.
(5) D-Glyceraldehyde 3-phosphate + Glycerone phosphate => D-Fructose 1,6-bisphosphate. D-Fructose 1,6-bisphosphate <=> Glycerone phosphate + D-Glyceraldehyde 3-phosphate (R01068, EC 4.1.2.13). Catalysed by fructose-bisphosphate aldolase, class II: I137_14655; fructose-bisphosphate aldolase, class I: I137_03405.
(6) D-Fructose 1,6-bisphosphate => D-Fructose 6-phosphate. D-Fructose 1,6-bisphosphate + H2O <=> D-Fructose 6-phosphate + Orthophosphate (R00762, EC 3.1.3.11). Catalysed by fructose-1,6-bisphosphatase I: I137_21110.
(7) D-Fructose 6-phosphate + D-Glyceraldehyde 3-phosphate <=> D-Erythrose 4-phosphate + D-Xylulose 5-phosphate (R01067, EC 2.2.1.1). Catalysed by transketolase: I137_01840, I137_02520, I137_02525, I137_14695.
(8) D-Erythrose 4-phosphate + Glycerone phosphate => Sedoheptulose 1,7-bisphosphate. Sedoheptulose 1,7-bisphosphate <=> Glycerone phosphate + D-Erythrose 4-phosphate (R01829, EC 4.1.2.13). Catalysed by fructose-bisphosphate aldolase, class II: I137_14655; fructose-bisphosphate aldolase, class I: I137_03405.
(9) From the product of step 7: D-Erythrose 4-phosphate + D-Fructose 6-phosphate => Sedoheptulose 7-phosphate + D-Glyceraldehyde 3-phosphate. Sedoheptulose 7-phosphate + D-Glyceraldehyde 3-phosphate <=> D-Erythrose 4-phosphate + D-Fructose 6-phosphate (R08575, EC 2.2.1.2). Catalysed by transaldolase: I137_00025, I137_01845.
(10) From the product of step 8: Sedoheptulose 1,7-bisphosphate => Sedoheptulose 7-phosphate. Reaction R01845. No gene is listed for this step.
(11) Sedoheptulose 7-phosphate + D-Glyceraldehyde 3-phosphate <=> D-Ribose 5-phosphate + D-Xylulose 5-phosphate (R01641, EC 2.2.1.1). Catalysed by transketolase: I137_01840, I137_02520, I137_02525, I137_14695.
(12) D-Ribose 5-phosphate <=> D-Ribulose 5-phosphate (R01056, EC 5.3.1.6). Catalysed by ribose 5-phosphate isomerase A: I137_14630.
(13) From the product of step 11: D-Xylulose 5-phosphate => D-Ribulose 5-phosphate. D-Ribulose 5-phosphate <=> D-Xylulose 5-phosphate (R01529, EC 5.1.3.1). Catalysed by ribulose-phosphate 3-epimerase: I137_17215, I137_19585.
(14) D-Ribulose 5-phosphate => D-Ribulose 1,5-bisphosphate. ATP + D-Ribulose 5-phosphate <=> ADP + D-Ribulose 1,5-bisphosphate (R01523, EC 2.7.1.19). Catalysed by phosphoribulokinase: I137_19690.

Further reactions:
- Oxaloacetate => Phosphoenolpyruvate. ATP + Oxaloacetate <=> ADP + Phosphoenolpyruvate + CO2 (R00341, EC 4.1.1.49). Catalysed by phosphoenolpyruvate carboxykinase (ATP): I137_19500.
- (S)-Malate <=> Pyruvate + CO2. (S)-Malate + NADP+ <=> Pyruvate + CO2 + NADPH + H+ (R00216, EC 1.1.1.40). Catalysed by malate dehydrogenase (oxaloacetate-decarboxylating)(NADP+): I137_01850.

Modules complete in this genome:
- CAM (Crassulacean acid metabolism), dark (M00168)
